Biosynthesis of nucleotide sugars - Dyella stictolepturae 20L07
KEGG pathway dsg01250
Organism: Dyella stictolepturae 20L07 (Prokaryotes > Bacteria > other Gammaproteobacteria > Lysobacterales)
Genes are placed on KEGG's reference pathway by orthology. The organism may not use every step.
Only part of this genome's gene assignments is listed here.
Class: Pathway map

[UDP-GlcNAc biosynthesis, prokaryotes, Fru-6P => UDP-GlcNAc (module M00909, complete in this genome)]
Step 1: D-Fructose 6-phosphate => D-Glucosamine 6-phosphate. Reaction R00768.
Step 2: D-Glucosamine 6-phosphate => alpha-D-Glucosamine 1-phosphate. Reaction R02060.
Step 3: alpha-D-Glucosamine 1-phosphate => N-Acetyl-alpha-D-glucosamine 1-phosphate. Acetyl-CoA + alpha-D-Glucosamine 1-phosphate <=> CoA + N-Acetyl-alpha-D-glucosamine 1-phosphate (R05332, EC 2.3.1.157). Catalysed by bifunctional UDP-N-acetylglucosamine pyrophosphorylase / glucosamine-1-phosphate N-acetyltransferase: glmU (ACQZ29_17355).
Step 4: N-Acetyl-alpha-D-glucosamine 1-phosphate => UDP-N-acetyl-alpha-D-glucosamine. UTP + N-Acetyl-alpha-D-glucosamine 1-phosphate <=> Diphosphate + UDP-N-acetyl-alpha-D-glucosamine (R00416, EC 2.7.7.23). Catalysed by bifunctional UDP-N-acetylglucosamine pyrophosphorylase / glucosamine-1-phosphate N-acetyltransferase: glmU.

[Further reactions]
- GDP-mannose => GDP-4-dehydro-6-deoxy-D-mannose. GDP-mannose <=> GDP-4-dehydro-6-deoxy-D-mannose + H2O (R00888, EC 4.2.1.47). Catalysed by GDPmannose 4,6-dehydratase: gmd (ACQZ29_14940).
- alpha-D-Glucose 6-phosphate => D-Glucose 1-phosphate. D-Glucose 1-phosphate <=> alpha-D-Glucose 6-phosphate (R00959, EC 5.4.2.2). Catalysed by phosphoglucomutase: pgm (ACQZ29_07095), pgm (ACQZ29_08340).
- UDP-glucose <=> UDP-alpha-D-galactose (R00291, EC 5.1.3.2). Catalysed by UDP-glucose 4-epimerase: galE (ACQZ29_10010), galE (ACQZ29_14880).

[Modules complete in this genome]
- UDP-GlcNAc biosynthesis, prokaryotes, Fru-6P => UDP-GlcNAc (M00909)
- UDP-MurNAc biosynthesis, Fru-6P => UDP-MurNAc (M00995)
